A KEGG organism pathway
Organism: Listeria monocytogenes M7 (serotype 4a) (Prokaryotes > Bacteria > Bacilli > Listeria) (part 1 of 6)
Genes are placed on KEGG's reference pathway by orthology. The organism may not use every step.

[Reaction sequence 1]
1. Acetyl-[acyl-carrier protein] + Malonyl-[acyl-carrier protein] <=> Acetoacetyl-[acp]. Acetyl-[acyl-carrier protein] + Malonyl-[acyl-carrier protein] <=> Acetoacetyl-[acp] + CO2 + Acyl-carrier protein (R04355, EC 2.3.1.179). Catalysed by 3-oxoacyl-[acyl-carrier-protein] synthase II: fabF (LMM7_2303).
2. Acetoacetyl-[acp] <=> (3R)-3-Hydroxybutanoyl-[acyl-carrier protein]. (3R)-3-Hydroxybutanoyl-[acyl-carrier protein] + NADP+ <=> Acetoacetyl-[acp] + NADPH + H+ (R04533, EC 1.1.1.100). Catalysed by 3-oxoacyl-[acyl-carrier protein] reductase: fabG (LMM7_1480), fabG (LMM7_1900), fabG (LMM7_2936).
3. (3R)-3-Hydroxybutanoyl-[acyl-carrier protein] <=> But-2-enoyl-[acyl-carrier protein]. (3R)-3-Hydroxybutanoyl-[acyl-carrier protein] <=> But-2-enoyl-[acyl-carrier protein] + H2O (R04428, EC 4.2.1.59). Catalysed by 3-hydroxyacyl-[acyl-carrier-protein] dehydratase: fabZ (LMM7_2566).
4. But-2-enoyl-[acyl-carrier protein] <=> Butyryl-[acp]. Butyryl-[acp] + NAD+ <=> But-2-enoyl-[acyl-carrier protein] + NADH + H+ (R04429, EC 1.3.1.9). Catalysed by enoyl-[acyl-carrier protein] reductase I: fabI (LMM7_1006); enoyl-[acyl-carrier protein] reductase II: fabK (LMM7_0846). Alternatively: Butyryl-[acp] + NADP+ <=> But-2-enoyl-[acyl-carrier protein] + NADPH + H+ (R04430, EC 1.3.1.10, 1.3.1.104). Catalysed by enoyl-[acyl-carrier protein] reductase I: fabI; enoyl-[acyl-carrier protein] reductase III: fabL (LMM7_1777).
5. Butyryl-[acp] + Malonyl-[acyl-carrier protein] <=> 3-Oxohexanoyl-[acp]. Butyryl-[acp] + Malonyl-[acyl-carrier protein] <=> 3-Oxohexanoyl-[acp] + CO2 + Acyl-carrier protein (R04952, EC 2.3.1.179). Catalysed by 3-oxoacyl-[acyl-carrier-protein] synthase II: fabF.
6. 3-Oxohexanoyl-[acp] <=> (3R)-3-Hydroxyhexanoyl-[acyl-carrier protein]. (3R)-3-Hydroxyhexanoyl-[acyl-carrier protein] + NADP+ <=> 3-Oxohexanoyl-[acp] + NADPH + H+ (R04953, EC 1.1.1.100). Catalysed by 3-oxoacyl-[acyl-carrier protein] reductase: fabG.
7. (3R)-3-Hydroxyhexanoyl-[acyl-carrier protein] <=> trans-Hex-2-enoyl-[acp]. (3R)-3-Hydroxyhexanoyl-[acyl-carrier protein] <=> trans-Hex-2-enoyl-[acp] + H2O (R04954, EC 4.2.1.59). Catalysed by 3-hydroxyacyl-[acyl-carrier-protein] dehydratase: fabZ.
8. trans-Hex-2-enoyl-[acp] <=> Hexanoyl-[acp]. Hexanoyl-[acp] + NAD+ <=> trans-Hex-2-enoyl-[acp] + NADH + H+ (R04955, EC 1.3.1.9). Catalysed by enoyl-[acyl-carrier protein] reductase I: fabI; enoyl-[acyl-carrier protein] reductase II: fabK. Alternatively: Hexanoyl-[acp] + NADP+ <=> trans-Hex-2-enoyl-[acp] + NADPH + H+ (R04956, EC 1.3.1.10, 1.3.1.104). Catalysed by enoyl-[acyl-carrier protein] reductase I: fabI; enoyl-[acyl-carrier protein] reductase III: fabL.
9. Hexanoyl-[acp] + Malonyl-[acyl-carrier protein] <=> 3-Oxooctanoyl-[acp]. Hexanoyl-[acp] + Malonyl-[acyl-carrier protein] <=> 3-Oxooctanoyl-[acp] + CO2 + Acyl-carrier protein (R04957, EC 2.3.1.179). Catalysed by 3-oxoacyl-[acyl-carrier-protein] synthase II: fabF.
10. 3-Oxooctanoyl-[acp] <=> (3R)-3-Hydroxyoctanoyl-[acyl-carrier protein]. (3R)-3-Hydroxyoctanoyl-[acyl-carrier protein] + NADP+ <=> 3-Oxooctanoyl-[acp] + NADPH + H+ (R04536, EC 1.1.1.100). Catalysed by 3-oxoacyl-[acyl-carrier protein] reductase: fabG.
11. (3R)-3-Hydroxyoctanoyl-[acyl-carrier protein] <=> trans-Oct-2-enoyl-[acp]. (3R)-3-Hydroxyoctanoyl-[acyl-carrier protein] <=> trans-Oct-2-enoyl-[acp] + H2O (R04537, EC 4.2.1.59). Catalysed by 3-hydroxyacyl-[acyl-carrier-protein] dehydratase: fabZ.
12. trans-Oct-2-enoyl-[acp] <=> Octanoyl-[acp]. Octanoyl-[acp] + NAD+ <=> trans-Oct-2-enoyl-[acp] + NADH + H+ (R04958, EC 1.3.1.9). Catalysed by enoyl-[acyl-carrier protein] reductase I: fabI; enoyl-[acyl-carrier protein] reductase II: fabK. Alternatively: Octanoyl-[acp] + NADP+ <=> trans-Oct-2-enoyl-[acp] + NADPH + H+ (R04959, EC 1.3.1.10, 1.3.1.104). Catalysed by enoyl-[acyl-carrier protein] reductase I: fabI; enoyl-[acyl-carrier protein] reductase III: fabL.
13. Octanoyl-[acp] + Malonyl-[acyl-carrier protein] <=> 3-Oxodecanoyl-[acp]. Octanoyl-[acp] + Malonyl-[acyl-carrier protein] <=> 3-Oxodecanoyl-[acp] + CO2 + Acyl-carrier protein (R04960, EC 2.3.1.179). Catalysed by 3-oxoacyl-[acyl-carrier-protein] synthase II: fabF.
14. 3-Oxodecanoyl-[acp] <=> (3R)-3-Hydroxydecanoyl-[acyl-carrier protein]. (3R)-3-Hydroxydecanoyl-[acyl-carrier protein] + NADP+ <=> 3-Oxodecanoyl-[acp] + NADPH (R04534, EC 1.1.1.100). Catalysed by 3-oxoacyl-[acyl-carrier protein] reductase: fabG.
15. (3R)-3-Hydroxydecanoyl-[acyl-carrier protein] <=> trans-Dec-2-enoyl-[acp]. (3R)-3-Hydroxydecanoyl-[acyl-carrier protein] <=> trans-Dec-2-enoyl-[acp] + H2O (R04535, EC 4.2.1.59). Catalysed by 3-hydroxyacyl-[acyl-carrier-protein] dehydratase: fabZ.
16. trans-Dec-2-enoyl-[acp] <=> Decanoyl-[acp]. Decanoyl-[acp] + NAD+ <=> trans-Dec-2-enoyl-[acp] + NADH + H+ (R04961, EC 1.3.1.9). Catalysed by enoyl-[acyl-carrier protein] reductase I: fabI; enoyl-[acyl-carrier protein] reductase II: fabK. Alternatively: Decanoyl-[acp] + NADP+ <=> trans-Dec-2-enoyl-[acp] + NADPH + H+ (R04962, EC 1.3.1.10, 1.3.1.104). Catalysed by enoyl-[acyl-carrier protein] reductase I: fabI; enoyl-[acyl-carrier protein] reductase III: fabL.
17. Decanoyl-[acp] + Malonyl-[acyl-carrier protein] <=> 3-Oxododecanoyl-[acp]. Decanoyl-[acp] + Malonyl-[acyl-carrier protein] <=> 3-Oxododecanoyl-[acp] + CO2 + Acyl-carrier protein (R04963, EC 2.3.1.179). Catalysed by 3-oxoacyl-[acyl-carrier-protein] synthase II: fabF.
18. 3-Oxododecanoyl-[acp] <=> (3R)-3-Hydroxydodecanoyl-[acyl-carrier protein]. (3R)-3-Hydroxydodecanoyl-[acyl-carrier protein] + NADP+ <=> 3-Oxododecanoyl-[acp] + NADPH + H+ (R04964, EC 1.1.1.100). Catalysed by 3-oxoacyl-[acyl-carrier protein] reductase: fabG.
19. (3R)-3-Hydroxydodecanoyl-[acyl-carrier protein] <=> trans-Dodec-2-enoyl-[acp]. (3R)-3-Hydroxydodecanoyl-[acyl-carrier protein] <=> trans-Dodec-2-enoyl-[acp] + H2O (R04965, EC 4.2.1.59). Catalysed by 3-hydroxyacyl-[acyl-carrier-protein] dehydratase: fabZ.
20. trans-Dodec-2-enoyl-[acp] <=> Dodecanoyl-[acyl-carrier protein]. Dodecanoyl-[acyl-carrier protein] + NAD+ <=> trans-Dodec-2-enoyl-[acp] + NADH + H+ (R04724, EC 1.3.1.9). Catalysed by enoyl-[acyl-carrier protein] reductase I: fabI; enoyl-[acyl-carrier protein] reductase II: fabK. Alternatively: Dodecanoyl-[acyl-carrier protein] + NADP+ <=> trans-Dodec-2-enoyl-[acp] + NADPH + H+ (R04725, EC 1.3.1.10, 1.3.1.104). Catalysed by enoyl-[acyl-carrier protein] reductase I: fabI; enoyl-[acyl-carrier protein] reductase III: fabL.
21. Dodecanoyl-[acyl-carrier protein] + Malonyl-[acyl-carrier protein] <=> 3-Oxotetradecanoyl-[acp]. Dodecanoyl-[acyl-carrier protein] + Malonyl-[acyl-carrier protein] <=> 3-Oxotetradecanoyl-[acp] + CO2 + Acyl-carrier protein (R04726, EC 2.3.1.179). Catalysed by 3-oxoacyl-[acyl-carrier-protein] synthase II: fabF.
22. 3-Oxotetradecanoyl-[acp] <=> (3R)-3-Hydroxytetradecanoyl-[acyl-carrier protein]. (3R)-3-Hydroxytetradecanoyl-[acyl-carrier protein] + NADP+ <=> 3-Oxotetradecanoyl-[acp] + NADPH + H+ (R04566, EC 1.1.1.100). Catalysed by 3-oxoacyl-[acyl-carrier protein] reductase: fabG.
23. (3R)-3-Hydroxytetradecanoyl-[acyl-carrier protein] <=> trans-Tetradec-2-enoyl-[acp]. (3R)-3-Hydroxytetradecanoyl-[acyl-carrier protein] <=> trans-Tetradec-2-enoyl-[acp] + H2O (R04568, EC 4.2.1.59). Catalysed by 3-hydroxyacyl-[acyl-carrier-protein] dehydratase: fabZ.
24. trans-Tetradec-2-enoyl-[acp] <=> Tetradecanoyl-[acp]. Tetradecanoyl-[acp] + NAD+ <=> trans-Tetradec-2-enoyl-[acp] + NADH + H+ (R04966, EC 1.3.1.9). Catalysed by enoyl-[acyl-carrier protein] reductase I: fabI; enoyl-[acyl-carrier protein] reductase II: fabK. Alternatively: Tetradecanoyl-[acp] + NADP+ <=> trans-Tetradec-2-enoyl-[acp] + NADPH + H+ (R04967, EC 1.3.1.10, 1.3.1.104). Catalysed by enoyl-[acyl-carrier protein] reductase I: fabI; enoyl-[acyl-carrier protein] reductase III: fabL.
25. Tetradecanoyl-[acp] + Malonyl-[acyl-carrier protein] <=> 3-Oxohexadecanoyl-[acp]. Tetradecanoyl-[acp] + Malonyl-[acyl-carrier protein] <=> 3-Oxohexadecanoyl-[acp] + CO2 + Acyl-carrier protein (R04968, EC 2.3.1.179). Catalysed by 3-oxoacyl-[acyl-carrier-protein] synthase II: fabF.
26. 3-Oxohexadecanoyl-[acp] <=> (3R)-3-Hydroxypalmitoyl-[acyl-carrier protein]. (3R)-3-Hydroxypalmitoyl-[acyl-carrier protein] + NADP+ <=> 3-Oxohexadecanoyl-[acp] + NADPH + H+ (R04543, EC 1.1.1.100). Catalysed by 3-oxoacyl-[acyl-carrier protein] reductase: fabG.
27. (3R)-3-Hydroxypalmitoyl-[acyl-carrier protein] <=> trans-Hexadec-2-enoyl-[acp]. (3R)-3-Hydroxypalmitoyl-[acyl-carrier protein] <=> trans-Hexadec-2-enoyl-[acp] + H2O (R04544, EC 4.2.1.59). Catalysed by 3-hydroxyacyl-[acyl-carrier-protein] dehydratase: fabZ.
28. trans-Hexadec-2-enoyl-[acp] <=> Hexadecanoyl-[acp]. Hexadecanoyl-[acp] + NAD+ <=> trans-Hexadec-2-enoyl-[acp] + NADH + H+ (R04969, EC 1.3.1.9). Catalysed by enoyl-[acyl-carrier protein] reductase I: fabI; enoyl-[acyl-carrier protein] reductase II: fabK. Alternatively: Hexadecanoyl-[acp] + NADP+ <=> trans-Hexadec-2-enoyl-[acp] + NADPH + H+ (R04970, EC 1.3.1.10, 1.3.1.104). Catalysed by enoyl-[acyl-carrier protein] reductase I: fabI; enoyl-[acyl-carrier protein] reductase III: fabL.

[Reaction sequence 2]
1. Uroporphyrinogen III <=> Precorrin 2. 2 S-Adenosyl-L-methionine + Uroporphyrinogen III <=> 2 S-Adenosyl-L-homocysteine + Precorrin 2 (R03194, EC 2.1.1.107). Catalysed by uroporphyrinogen III methyltransferase / synthase: hemD (LMM7_1206).
2. Precorrin 2 <=> Sirohydrochlorin. Precorrin 2 + NAD+ <=> Sirohydrochlorin + NADH + H+ (R03947, EC 1.3.1.76). Catalysed by precorrin-2 dehydrogenase: cysG (LMM7_1147).
3. Sirohydrochlorin <=> Cobalt-sirohydrochlorin. Sirohydrochlorin + Cobalt ion <=> Cobalt-sirohydrochlorin + 2 H+ (R05807, EC 4.99.1.3). Catalysed by sirohydrochlorin cobaltochelatase: cbiK (LMM7_1207).
4. Cobalt-sirohydrochlorin <=> Cobalt-factor III. Cobalt-sirohydrochlorin + S-Adenosyl-L-methionine <=> Cobalt-factor III + S-Adenosyl-L-homocysteine (R05808, EC 2.1.1.151). Catalysed by precorrin-2/cobalt-factor-2 C20-methyltransferase: cbiL (LMM7_1208).
5. Cobalt-factor III <=> Cobalt-precorrin 4. S-Adenosyl-L-methionine + Cobalt-factor III + Reduced acceptor <=> S-Adenosyl-L-homocysteine + Cobalt-precorrin 4 + Acceptor (R11580, EC 2.1.1.272). Catalysed by precorrin-3B C17-methyltransferase / cobalt-factor III methyltransferase: cobJ (LMM7_1204).
6. Cobalt-precorrin 4 <=> Cobalt-precorrin 5A. Cobalt-precorrin 4 + S-Adenosyl-L-methionine <=> Cobalt-precorrin 5A + S-Adenosyl-L-homocysteine (R05810, EC 2.1.1.271). Catalysed by precorrin-4/cobalt-precorrin-4 C11-methyltransferase: cobM (LMM7_1202).
7. Cobalt-precorrin 5A <=> Cobalt-precorrin 5B. Cobalt-precorrin 5A + H2O <=> Cobalt-precorrin 5B + Acetaldehyde (R07772, EC 3.7.1.12). Catalysed by cobalt-precorrin 5A hydrolase: cbiG (LMM7_1203).
8. Cobalt-precorrin 5B <=> Cobalt-precorrin 6. Cobalt-precorrin 5B + S-Adenosyl-L-methionine <=> Cobalt-precorrin 6 + S-Adenosyl-L-homocysteine (R07773, EC 2.1.1.195). Catalysed by cobalt-precorrin-5B (C1)-methyltransferase: cbiD (LMM7_1199).
9. Cobalt-precorrin 6 <=> Cobalt-dihydro-precorrin 6. Cobalt-precorrin 6 + NADH + H+ <=> Cobalt-dihydro-precorrin 6 + NAD+ (R05812, EC 1.3.1.106). Catalysed by precorrin-6A/cobalt-precorrin-6A reductase: cobK (LMM7_1205).
10. Cobalt-dihydro-precorrin 6 <=> Cobalt-precorrin 7. Cobalt-dihydro-precorrin 6 + S-Adenosyl-L-methionine <=> Cobalt-precorrin 7 + S-Adenosyl-L-homocysteine + CO2 (R07774, EC 2.1.1.196). Catalysed by cobalt-precorrin-6B (C15)-methyltransferase: cbiT (LMM7_1201).
11. Cobalt-precorrin 7 <=> Cobalt-precorrin 8. Cobalt-precorrin 7 + S-Adenosyl-L-methionine <=> Cobalt-precorrin 8 + S-Adenosyl-L-homocysteine (R07775, EC 2.1.1.289). Catalysed by cobalt-precorrin-7 (C5)-methyltransferase: cbiE (LMM7_1200).
12. Cobalt-precorrin 8 <=> Cobyrinate (R05814, EC 5.4.99.60). Catalysed by precorrin-8X/cobalt-precorrin-8 methylmutase: cobH (LMM7_1198).
13. Cobyrinate <=> Cob(II)yrinate a,c diamide. Cobyrinate + 2 L-Glutamine + 2 ATP + 2 H2O <=> Cob(II)yrinate a,c diamide + 2 L-Glutamate + 2 ADP + 2 Orthophosphate (R05815, EC 6.3.5.11). Catalysed by cobyrinic acid a,c-diamide synthase: cbiA (LMM7_1196).

[Reaction sequence 3]
1. beta-D-Glucose 6-phosphate <=> D-Glucono-1,5-lactone 6-phosphate. beta-D-Glucose 6-phosphate + NADP+ <=> D-Glucono-1,5-lactone 6-phosphate + NADPH + H+ (R02736, EC 1.1.1.363, 1.1.1.49). Catalysed by glucose-6-phosphate 1-dehydrogenase: zwf (LMM7_2065). Alternatively: beta-D-Glucose 6-phosphate + NAD+ <=> D-Glucono-1,5-lactone 6-phosphate + NADH + H+ (R10907, EC 1.1.1.363). Catalysed by glucose-6-phosphate 1-dehydrogenase: zwf.
2. D-Glucono-1,5-lactone 6-phosphate <=> 6-Phospho-D-gluconate. D-Glucono-1,5-lactone 6-phosphate + H2O <=> 6-Phospho-D-gluconate (R02035, EC 3.1.1.31). Catalysed by 6-phosphogluconolactonase: LMM7_0588.
3. 6-Phospho-D-gluconate <=> D-Ribulose 5-phosphate. 6-Phospho-D-gluconate + NADP+ <=> D-Ribulose 5-phosphate + CO2 + NADPH + H+ (R01528, EC 1.1.1.44). Catalysed by 6-phosphogluconate dehydrogenase: gnd (LMM7_1462). Alternatively: 6-Phospho-D-gluconate + NAD+ <=> D-Ribulose 5-phosphate + CO2 + NADH + H+ (R10221, EC 1.1.1.343). Catalysed by 6-phosphogluconate dehydrogenase: gnd.
4. D-Ribulose 5-phosphate <=> D-Xylulose 5-phosphate (R01529, EC 5.1.3.1). Catalysed by ribulose-phosphate 3-epimerase: rpe (LMM7_0521), rpe (LMM7_0527), rpe (LMM7_1911), rpe (LMM7_2771), alsE (LMM7_2773).
5. From the product of step 3: D-Ribulose 5-phosphate <=> D-Ribose 5-phosphate. D-Ribose 5-phosphate <=> D-Ribulose 5-phosphate (R01056, EC 5.3.1.6). Catalysed by ribose 5-phosphate isomerase A: rpiA (LMM7_1012); ribose 5-phosphate isomerase B: rpiB (LMM7_0373), rpiB (LMM7_0520), rpiB (LMM7_2774), rpiB (LMM7_2784).
6. D-Ribose 5-phosphate + D-Xylulose 5-phosphate <=> Sedoheptulose 7-phosphate + D-Glyceraldehyde 3-phosphate. Sedoheptulose 7-phosphate + D-Glyceraldehyde 3-phosphate <=> D-Ribose 5-phosphate + D-Xylulose 5-phosphate (R01641, EC 2.2.1.1). Catalysed by transketolase: tkt (LMM7_0370), tktA (LMM7_1390), tktA (LMM7_2772).
7. Sedoheptulose 7-phosphate + D-Glyceraldehyde 3-phosphate <=> D-Erythrose 4-phosphate + D-Fructose 6-phosphate (R08575, EC 2.2.1.2). Catalysed by transaldolase: fsaB (LMM7_0371), fsaB (LMM7_2854).
8. D-Erythrose 4-phosphate + D-Xylulose 5-phosphate <=> D-Fructose 6-phosphate + D-Glyceraldehyde 3-phosphate. D-Fructose 6-phosphate + D-Glyceraldehyde 3-phosphate <=> D-Erythrose 4-phosphate + D-Xylulose 5-phosphate (R01067, EC 2.2.1.1). Catalysed by transketolase: tkt, tktA.
9. D-Fructose 6-phosphate <=> alpha-D-Glucose 6-phosphate. alpha-D-Glucose 6-phosphate <=> D-Fructose 6-phosphate (R13199, EC 5.3.1.9). Catalysed by glucose-6-phosphate isomerase: pgi (LMM7_2411).
10. alpha-D-Glucose 6-phosphate <=> beta-D-Glucose 6-phosphate (R02739, EC 5.3.1.9). Catalysed by glucose-6-phosphate isomerase: pgi.

[Reaction sequence 4]
1. Pyruvate <=> (S)-2-Acetolactate. (S)-2-Acetolactate + CO2 <=> 2 Pyruvate (R00226, EC 2.2.1.6). Catalysed by acetolactate synthase I/II/III large subunit: ilvB (LMM7_2072), alsS (LMM7_2094); acetolactate synthase I/III small subunit: ilvH (LMM7_2073).
2. (S)-2-Acetolactate <=> 3-Hydroxy-3-methyl-2-oxobutanoic acid (R05071, EC 1.1.1.86). Catalysed by ketol-acid reductoisomerase: ilvC (LMM7_2074).
3. 3-Hydroxy-3-methyl-2-oxobutanoic acid => (R)-2,3-Dihydroxy-3-methylbutanoate. (R)-2,3-Dihydroxy-3-methylbutanoate + NADP+ <=> 3-Hydroxy-3-methyl-2-oxobutanoic acid + NADPH + H+ (R04440, EC 1.1.1.86). Catalysed by ketol-acid reductoisomerase: ilvC.
  Alternative to steps 2-3: (S)-2-Acetolactate => (R)-2,3-Dihydroxy-3-methylbutanoate. (R)-2,3-Dihydroxy-3-methylbutanoate + NADP+ <=> (S)-2-Acetolactate + NADPH + H+ (R04439, EC 1.1.1.86). Catalysed by ketol-acid reductoisomerase: ilvC.
4. (R)-2,3-Dihydroxy-3-methylbutanoate <=> 3-Methyl-2-oxobutanoic acid. (R)-2,3-Dihydroxy-3-methylbutanoate <=> 3-Methyl-2-oxobutanoic acid + H2O (R04441, EC 4.2.1.9). Catalysed by dihydroxy-acid dehydratase: ilvD (LMM7_2071).
5. 3-Methyl-2-oxobutanoic acid <=> L-Valine. L-Valine + 2-Oxoglutarate <=> 3-Methyl-2-oxobutanoic acid + L-Glutamate (R01214, EC 2.6.1.42). Catalysed by branched-chain amino acid aminotransferase: ilvE (LMM7_1015).
6. New starting compound: 2-Oxobutanoate <=> (S)-2-Aceto-2-hydroxybutanoate. Pyruvate + 2-Oxobutanoate <=> (S)-2-Aceto-2-hydroxybutanoate + CO2 (R08648, EC 2.2.1.6). Catalysed by acetolactate synthase I/II/III large subunit: ilvB, alsS; acetolactate synthase I/III small subunit: ilvH.
7. (S)-2-Aceto-2-hydroxybutanoate <=> (R)-3-Hydroxy-3-methyl-2-oxopentanoate (R05069, EC 1.1.1.86). Catalysed by ketol-acid reductoisomerase: ilvC.
8. (R)-3-Hydroxy-3-methyl-2-oxopentanoate => (R)-2,3-Dihydroxy-3-methylpentanoate. (R)-2,3-Dihydroxy-3-methylpentanoate + NADP+ <=> (R)-3-Hydroxy-3-methyl-2-oxopentanoate + NADPH + H+ (R05068, EC 1.1.1.86). Catalysed by ketol-acid reductoisomerase: ilvC.
9. (R)-2,3-Dihydroxy-3-methylpentanoate <=> (S)-3-Methyl-2-oxopentanoic acid. (R)-2,3-Dihydroxy-3-methylpentanoate <=> (S)-3-Methyl-2-oxopentanoic acid + H2O (R05070, EC 4.2.1.9). Catalysed by dihydroxy-acid dehydratase: ilvD.
10. (S)-3-Methyl-2-oxopentanoic acid <=> L-Isoleucine. L-Isoleucine + 2-Oxoglutarate <=> (S)-3-Methyl-2-oxopentanoic acid + L-Glutamate (R02199, EC 2.6.1.42). Catalysed by branched-chain amino acid aminotransferase: ilvE.

[Reaction sequence 5]
1. 5-Phospho-alpha-D-ribose 1-diphosphate + L-Glutamine <=> 5-Phosphoribosylamine. 5-Phosphoribosylamine + Diphosphate + L-Glutamate <=> L-Glutamine + 5-Phospho-alpha-D-ribose 1-diphosphate + H2O (R01072, EC 2.4.2.14). Catalysed by amidophosphoribosyltransferase: purF (LMM7_1856).
2. 5-Phosphoribosylamine <=> 5'-Phosphoribosylglycinamide. ATP + 5-Phosphoribosylamine + Glycine <=> ADP + Orthophosphate + 5'-Phosphoribosylglycinamide (R04144, EC 6.3.4.13). Catalysed by phosphoribosylamine---glycine ligase: purD (LMM7_1852).
3. 5'-Phosphoribosylglycinamide <=> 5'-Phosphoribosyl-N-formylglycinamide. 10-Formyltetrahydrofolate + 5'-Phosphoribosylglycinamide <=> Tetrahydrofolate + 5'-Phosphoribosyl-N-formylglycinamide (R04325, EC 2.1.2.2). Catalysed by phosphoribosylglycinamide formyltransferase 1: purN (LMM7_1854).
4. 5'-Phosphoribosyl-N-formylglycinamide <=> 2-(Formamido)-N1-(5'-phosphoribosyl)acetamidine. ATP + 5'-Phosphoribosyl-N-formylglycinamide + L-Glutamine + H2O <=> ADP + Orthophosphate + 2-(Formamido)-N1-(5'-phosphoribosyl)acetamidine + L-Glutamate (R04463, EC 6.3.5.3). Catalysed by phosphoribosylformylglycinamidine synthase subunit PurS: purS (LMM7_1859); phosphoribosylformylglycinamidine synthase subunit PurQ / glutaminase: purL (LMM7_1858); phosphoribosylformylglycinamidine synthase subunit PurL: purQ (LMM7_1857).
5. 2-(Formamido)-N1-(5'-phosphoribosyl)acetamidine <=> Aminoimidazole ribotide. ATP + 2-(Formamido)-N1-(5'-phosphoribosyl)acetamidine <=> ADP + Orthophosphate + Aminoimidazole ribotide (R04208, EC 6.3.3.1). Catalysed by phosphoribosylformylglycinamidine cyclo-ligase: purM (LMM7_1855).
6. Aminoimidazole ribotide <=> 5-Carboxyamino-1-(5-phospho-D-ribosyl)imidazole. ATP + Aminoimidazole ribotide + HCO3- <=> ADP + Orthophosphate + 5-Carboxyamino-1-(5-phospho-D-ribosyl)imidazole (R07404, EC 6.3.4.18). Catalysed by 5-(carboxyamino)imidazole ribonucleotide synthase: purK (LMM7_1862).
7. 5-Carboxyamino-1-(5-phospho-D-ribosyl)imidazole <=> 1-(5-Phospho-D-ribosyl)-5-amino-4-imidazolecarboxylate (R07405, EC 5.4.99.18). Catalysed by 5-(carboxyamino)imidazole ribonucleotide mutase: purE (LMM7_1863).
8. 1-(5-Phospho-D-ribosyl)-5-amino-4-imidazolecarboxylate <=> 1-(5'-Phosphoribosyl)-5-amino-4-(N-succinocarboxamide)-imidazole. ATP + 1-(5-Phospho-D-ribosyl)-5-amino-4-imidazolecarboxylate + L-Aspartate <=> ADP + Orthophosphate + 1-(5'-Phosphoribosyl)-5-amino-4-(N-succinocarboxamide)-imidazole (R04591, EC 6.3.2.6). Catalysed by phosphoribosylaminoimidazole-succinocarboxamide synthase: purC (LMM7_1860).
9. 1-(5'-Phosphoribosyl)-5-amino-4-(N-succinocarboxamide)-imidazole <=> 1-(5'-Phosphoribosyl)-5-amino-4-imidazolecarboxamide. 1-(5'-Phosphoribosyl)-5-amino-4-(N-succinocarboxamide)-imidazole <=> Fumarate + 1-(5'-Phosphoribosyl)-5-amino-4-imidazolecarboxamide (R04559, EC 4.3.2.2). Catalysed by adenylosuccinate lyase: purB (LMM7_1861).
10. 1-(5'-Phosphoribosyl)-5-amino-4-imidazolecarboxamide <=> 1-(5'-Phosphoribosyl)-5-formamido-4-imidazolecarboxamide. 10-Formyltetrahydrofolate + 1-(5'-Phosphoribosyl)-5-amino-4-imidazolecarboxamide <=> Tetrahydrofolate + 1-(5'-Phosphoribosyl)-5-formamido-4-imidazolecarboxamide (R04560, EC 2.1.2.3). Catalysed by phosphoribosylaminoimidazolecarboxamide formyltransferase / IMP cyclohydrolase: purH (LMM7_1853).
11. 1-(5'-Phosphoribosyl)-5-formamido-4-imidazolecarboxamide <=> IMP. IMP + H2O <=> 1-(5'-Phosphoribosyl)-5-formamido-4-imidazolecarboxamide (R01127, EC 3.5.4.10). Catalysed by phosphoribosylaminoimidazolecarboxamide formyltransferase / IMP cyclohydrolase: purH.

[Reaction sequence 6]
1. 5-Phospho-alpha-D-ribose 1-diphosphate <=> 1-(5-Phospho-D-ribosyl)-ATP. 1-(5-Phospho-D-ribosyl)-ATP + Diphosphate <=> ATP + 5-Phospho-alpha-D-ribose 1-diphosphate (R01071, EC 2.4.2.17). Catalysed by ATP phosphoribosyltransferase: hisG (LMM7_0598); ATP phosphoribosyltransferase regulatory subunit: hisZ (LMM7_0599).
2. 1-(5-Phospho-D-ribosyl)-ATP <=> Phosphoribosyl-AMP. 1-(5-Phospho-D-ribosyl)-ATP + H2O <=> Phosphoribosyl-AMP + Diphosphate (R04035, EC 3.6.1.31). Catalysed by phosphoribosyl-ATP pyrophosphohydrolase: hisE (LMM7_0591).
3. Phosphoribosyl-AMP <=> 5-(5-Phospho-D-ribosylaminoformimino)-1-(5-phosphoribosyl)-imidazole-4-carboxamide. Phosphoribosyl-AMP + H2O <=> 5-(5-Phospho-D-ribosylaminoformimino)-1-(5-phosphoribosyl)-imidazole-4-carboxamide (R04037, EC 3.5.4.19). Catalysed by phosphoribosyl-AMP cyclohydrolase: hisI (LMM7_0592).
4. 5-(5-Phospho-D-ribosylaminoformimino)-1-(5-phosphoribosyl)-imidazole-4-carboxamide <=> N-(5'-Phospho-D-1'-ribulosylformimino)-5-amino-1-(5''-phospho-D-ribosyl)-4-imidazolecarboxamide (R04640, EC 5.3.1.16). Catalysed by phosphoribosylformimino-5-aminoimidazole carboxamide ribotide isomerase: hisA (LMM7_0594).
5. N-(5'-Phospho-D-1'-ribulosylformimino)-5-amino-1-(5''-phospho-D-ribosyl)-4-imidazolecarboxamide <=> D-erythro-1-(Imidazol-4-yl)glycerol 3-phosphate. N-(5'-Phospho-D-1'-ribulosylformimino)-5-amino-1-(5''-phospho-D-ribosyl)-4-imidazolecarboxamide + L-Glutamine <=> D-erythro-1-(Imidazol-4-yl)glycerol 3-phosphate + 1-(5'-Phosphoribosyl)-5-amino-4-imidazolecarboxamide + L-Glutamate (R04558, EC 4.3.2.10). Catalysed by imidazole glycerol-phosphate synthase subunit HisF: hisF (LMM7_0593); imidazole glycerol-phosphate synthase subunit HisH: hisH (LMM7_0595).
6. D-erythro-1-(Imidazol-4-yl)glycerol 3-phosphate <=> 3-(Imidazol-4-yl)-2-oxopropyl phosphate. D-erythro-1-(Imidazol-4-yl)glycerol 3-phosphate <=> 3-(Imidazol-4-yl)-2-oxopropyl phosphate + H2O (R03457, EC 4.2.1.19). Catalysed by imidazoleglycerol-phosphate dehydratase: hisB (LMM7_0596).
7. 3-(Imidazol-4-yl)-2-oxopropyl phosphate <=> L-Histidinol phosphate. L-Histidinol phosphate + 2-Oxoglutarate <=> 3-(Imidazol-4-yl)-2-oxopropyl phosphate + L-Glutamate (R03243, EC 2.6.1.9). Catalysed by histidinol-phosphate aminotransferase: hisC (LMM7_2018).
8. L-Histidinol phosphate <=> L-Histidinol. L-Histidinol phosphate + H2O <=> L-Histidinol + Orthophosphate (R03013, EC 3.1.3.15). Catalysed by histidinol-phosphatase (PHP family): hisJ (LMM7_0600).
9. L-Histidinol <=> L-Histidinal. L-Histidinol + NAD+ <=> L-Histidinal + NADH + H+ (R03012, EC 1.1.1.23). Catalysed by histidinol dehydrogenase: hisD (LMM7_0597).
10. L-Histidinal <=> L-Histidine. L-Histidinal + H2O + NAD+ <=> L-Histidine + NADH + H+ (R01163, EC 1.1.1.23). Catalysed by histidinol dehydrogenase: hisD.

[Reaction sequence 7]
1. alpha-D-Glucose <=> alpha-D-Glucose 6-phosphate. ATP + alpha-D-Glucose <=> ADP + alpha-D-Glucose 6-phosphate (R01786, EC 2.7.1.2). Catalysed by glucokinase: glk (LMM7_1424).
2. alpha-D-Glucose 6-phosphate <=> D-Fructose 6-phosphate. Reaction R13199 (pgi), as in step 9 of reaction sequence 3.
3. D-Fructose 6-phosphate <=> D-Fructose 1,6-bisphosphate. ATP + D-Fructose 6-phosphate <=> ADP + D-Fructose 1,6-bisphosphate (R00756, EC 2.7.1.11). Catalysed by 6-phosphofructokinase 1: pfkA (LMM7_1657).
4. D-Fructose 1,6-bisphosphate <=> Glycerone phosphate + D-Glyceraldehyde 3-phosphate (R01068, EC 4.1.2.13). Catalysed by fructose-bisphosphate aldolase, class II: gatY (LMM7_0389), LMM7_2235, LMM7_2236.
5. Glycerone phosphate <=> D-Glyceraldehyde 3-phosphate. D-Glyceraldehyde 3-phosphate <=> Glycerone phosphate (R01015, EC 5.3.1.1). Catalysed by triosephosphate isomerase (TIM): tpiA (LMM7_0374), tpiA (LMM7_2499).
6. D-Glyceraldehyde 3-phosphate <=> 3-Phospho-D-glyceroyl phosphate. D-Glyceraldehyde 3-phosphate + Orthophosphate + NAD+ <=> 3-Phospho-D-glyceroyl phosphate + NADH + H+ (R01061, EC 1.2.1.12). Catalysed by glyceraldehyde 3-phosphate dehydrogenase (phosphorylating): gap (LMM7_2501).
7. 3-Phospho-D-glyceroyl phosphate <=> 3-Phospho-D-glycerate. ATP + 3-Phospho-D-glycerate <=> ADP + 3-Phospho-D-glyceroyl phosphate (R01512, EC 2.7.2.3). Catalysed by phosphoglycerate kinase: pgk (LMM7_2500).
8. 3-Phospho-D-glycerate <=> 2-Phospho-D-glycerate. 2-Phospho-D-glycerate <=> 3-Phospho-D-glycerate (R01518, EC 5.4.2.11, 5.4.2.12). Catalysed by 2,3-bisphosphoglycerate-dependent phosphoglycerate mutase: gpmA (LMM7_2307); 2,3-bisphosphoglycerate-independent phosphoglycerate mutase: gpmM (LMM7_2498).
9. 2-Phospho-D-glycerate <=> Phosphoenolpyruvate. 2-Phospho-D-glycerate <=> Phosphoenolpyruvate + H2O (R00658, EC 4.2.1.11). Catalysed by enolase 1/2/3: LMM7_2497.
10. Phosphoenolpyruvate <=> Pyruvate. ATP + Pyruvate <=> ADP + Phosphoenolpyruvate (R00200, EC 2.7.1.40). Catalysed by pyruvate kinase: pykA (LMM7_1656).

[Reaction sequence 8]
1. L-Aspartate <=> 4-Phospho-L-aspartate. ATP + L-Aspartate <=> ADP + 4-Phospho-L-aspartate (R00480, EC 2.7.2.4). Catalysed by aspartate kinase: thrA-1 (LMM7_1238), lysC (LMM7_1523), thrA-2 (LMM7_2418).
2. 4-Phospho-L-aspartate <=> L-Aspartate 4-semialdehyde. L-Aspartate 4-semialdehyde + Orthophosphate + NADP+ <=> 4-Phospho-L-aspartate + NADPH + H+ (R02291, EC 1.2.1.11). Catalysed by aspartate-semialdehyde dehydrogenase: asd (LMM7_1524).
3. L-Aspartate 4-semialdehyde <=> (2S,4S)-4-Hydroxy-2,3,4,5-tetrahydrodipicolinate. L-Aspartate 4-semialdehyde + Pyruvate <=> (2S,4S)-4-Hydroxy-2,3,4,5-tetrahydrodipicolinate + H2O (R10147, EC 4.3.3.7). Catalysed by 4-hydroxy-tetrahydrodipicolinate synthase: dapA (LMM7_1522).
4. (2S,4S)-4-Hydroxy-2,3,4,5-tetrahydrodipicolinate <=> 2,3,4,5-Tetrahydrodipicolinate. 2,3,4,5-Tetrahydrodipicolinate + NAD+ + H2O <=> (2S,4S)-4-Hydroxy-2,3,4,5-tetrahydrodipicolinate + NADH + H+ (R04198, EC 1.17.1.8). Catalysed by 4-hydroxy-tetrahydrodipicolinate reductase: dapB (LMM7_2000). Alternatively: 2,3,4,5-Tetrahydrodipicolinate + NADP+ + H2O <=> (2S,4S)-4-Hydroxy-2,3,4,5-tetrahydrodipicolinate + NADPH + H+ (R04199, EC 1.17.1.8). Catalysed by 4-hydroxy-tetrahydrodipicolinate reductase: dapB.
5. 2,3,4,5-Tetrahydrodipicolinate <=> N-Acetyl-L-2-amino-6-oxopimelate. 2,3,4,5-Tetrahydrodipicolinate + Acetyl-CoA + H2O <=> N-Acetyl-L-2-amino-6-oxopimelate + CoA (R04364, EC 2.3.1.89). Catalysed by tetrahydrodipicolinate N-acetyltransferase: ykuQ_dapD (LMM7_1048).
6. N-Acetyl-L-2-amino-6-oxopimelate <=> N6-Acetyl-LL-2,6-diaminoheptanedioate. N6-Acetyl-LL-2,6-diaminoheptanedioate + 2-Oxoglutarate <=> N-Acetyl-L-2-amino-6-oxopimelate + L-Glutamate (R04467, EC 2.6.1.-). Catalysed by aminotransferase: LMM7_1043.
7. N6-Acetyl-LL-2,6-diaminoheptanedioate <=> LL-2,6-Diaminoheptanedioate. N6-Acetyl-LL-2,6-diaminoheptanedioate + H2O <=> Acetate + LL-2,6-Diaminoheptanedioate (R02733, EC 3.5.1.47). Catalysed by N-acetyldiaminopimelate deacetylase: ykuR (LMM7_1049).
8. LL-2,6-Diaminoheptanedioate <=> meso-2,6-Diaminoheptanedioate (R02735, EC 5.1.1.7). Catalysed by diaminopimelate epimerase: dapF (LMM7_2106).
9. meso-2,6-Diaminoheptanedioate <=> L-Lysine. meso-2,6-Diaminoheptanedioate <=> L-Lysine + CO2 (R00451, EC 4.1.1.20). Catalysed by diaminopimelate decarboxylase: lysA (LMM7_2045).

[Reaction sequence 9]
1. L-Aspartate <=> 4-Phospho-L-aspartate. Reaction R00480 (thrA-1, lysC, thrA-2), as in step 1 of reaction sequence 8.
2. 4-Phospho-L-aspartate <=> L-Aspartate 4-semialdehyde. Reaction R02291 (asd), as in step 2 of reaction sequence 8.
3. L-Aspartate 4-semialdehyde <=> L-Homoserine. L-Homoserine + NAD+ <=> L-Aspartate 4-semialdehyde + NADH + H+ (R01773, EC 1.1.1.3). Catalysed by homoserine dehydrogenase: LMM7_2590. Alternatively: L-Homoserine + NADP+ <=> L-Aspartate 4-semialdehyde + NADPH + H+ (R01775, EC 1.1.1.3). Catalysed by homoserine dehydrogenase: LMM7_2590.
4. L-Homoserine <=> O-Succinyl-L-homoserine. Succinyl-CoA + L-Homoserine <=> CoA + O-Succinyl-L-homoserine (R01777, EC 2.3.1.46). Catalysed by homoserine O-acetyltransferase/O-succinyltransferase: metX (LMM7_0625).
5. O-Succinyl-L-homoserine <=> L-Cystathionine. O-Succinyl-L-homoserine + L-Cysteine <=> L-Cystathionine + Succinate (R03260, EC 2.5.1.48). Catalysed by cystathionine gamma-synthase: metB (LMM7_1769).
6. From the product of step 3: L-Homoserine <=> O-Phospho-L-homoserine. ATP + L-Homoserine <=> ADP + O-Phospho-L-homoserine (R01771, EC 2.7.1.39). Catalysed by homoserine kinase: thrB (LMM7_2588).

Name of this pathway: Metabolic pathways - Listeria monocytogenes M7 (serotype 4a)
KEGG pathway lmq01100
Class: Pathway map
